De Novo Triacylglycerol Biosynthesis TG(14:0/20:4(5Z,8Z,11Z,14Z)/20:5(5Z,8Z,11Z,14Z,17Z)) (SMP0064261, PW065271)

Organism: Mus musculus
Category: Metabolic

Description:
A triglyceride (TG, triacylglycerol, TAG, or triacylglyceride) is an ester derived from glycerol and three fatty acids. Triglycerides are the main constituents of body fat in humans and other animals, as well as vegetable fat. They are also present in the blood to enable the bidirectional transference of adipose fat and blood glucose from the liver, and are a major component of human skin oils (Wikipedia). De novo biosynthesis of triglycerides is also known as the phosphatidic acid pathway, and it is mainly associated with the liver and adipose tissue. All membrane-localized enzymes are coloured dark green in the image. First, dihydroxyacetone phosphate (or glycerone phosphate) from glycolysis is used by the cytosolic enzyme glycerol-3-phosphate dehydrogenase [NAD(+)] to synthesize sn-glycerol 3-phosphate. Second, the mitochondrial outer membrane enzyme glycerol-3-phosphate acyltransferase esterifies an acyl-group to the sn-1 position of sn-glycerol 3-phosphate to form 1-acyl-sn-glycerol 3-phosphate (lysophosphatidic acid or LPA). The next three steps are localized to the endoplasmic reticulum membrane. The enzyme 1-acyl-sn-glycerol-3-phosphate acyltransferase converts LPA into phosphatidic acid (1,2-diacyl-sn-glycerol 3-phosphate) by esterifying an acyl-group to the sn-2 position of the glycerol backbone. Next, magnesium-dependent phosphatidate phosphatase catalyzes the conversion of phosphatidic acid into diacylglycerol. Last, the enzyme diacylglycerol O-acyltransferase synthesizes triacylglycerol from diacylglycerol and a fatty acyl-CoA.

Steps:
1. NADH + Dihydroxyacetone phosphate + Hydrogen Ion => NAD + Glycerol 3-phosphate; catalyst: Glycerol-3-phosphate dehydrogenase [NAD(+)], cytoplasmic (Gpd1)
2. Tetradecanoyl-CoA + Glycerol 3-phosphate => Coenzyme A + LPA(14:0/0:0); catalyst: Glycerol-3-phosphate acyltransferase 1, mitochondrial (Gpam)
3. Transport: LPA(14:0/0:0) [Mitochondrial Outer Membrane] => LPA(14:0/0:0) [Endoplasmic Reticulum Membrane]
4. Arachidonyl-CoA + LPA(14:0/0:0) => Coenzyme A + PA(14:0/20:4(5Z,8Z,11Z,14Z)); catalyst: 1-acyl-sn-glycerol-3-phosphate acyltransferase beta (Agpat2)
5. PA(14:0/20:4(5Z,8Z,11Z,14Z)) + Water => DG(14:0/20:4(5Z,8Z,11Z,14Z)/0:0) + Phosphate; catalyst: Phosphatidate phosphatase LPIN1 (Lpin1)
6. Eicosapentaenoyl-CoA + DG(14:0/20:4(5Z,8Z,11Z,14Z)/0:0) => TG(14:0/20:4(5Z,8Z,11Z,14Z)/20:5(5Z,8Z,11Z,14Z,17Z)) + Coenzyme A; catalyst: Diacylglycerol O-acyltransferase 1 (Dgat1)

Linked pathways:
Glycolysis via Dihydroxyacetone phosphate

Proteins:
Diacylglycerol O-acyltransferase 1 (Dgat1, Q9Z2A7); Glycerol-3-phosphate acyltransferase 1, mitochondrial (Gpam, Q61586); Phosphatidate phosphatase LPIN1 (Lpin1, Q91ZP3); 1-acyl-sn-glycerol-3-phosphate acyltransferase beta (Agpat2, Q8K3K7); Glycerol-3-phosphate dehydrogenase [NAD(+)], cytoplasmic (Gpd1, P13707)

Metabolites:
Arachidonyl-CoA; Coenzyme A; DG(14:0/20:4(5Z,8Z,11Z,14Z)/0:0); Dihydroxyacetone phosphate; Eicosapentaenoyl-CoA; Glycerol 3-phosphate; Hydrogen Ion; LPA(14:0/0:0); NAD; NADH; PA(14:0/20:4(5Z,8Z,11Z,14Z)); Phosphate; TG(14:0/20:4(5Z,8Z,11Z,14Z)/20:5(5Z,8Z,11Z,14Z,17Z)); Tetradecanoyl-CoA; Water